One subsystem of Path2Models BMID000000140353, a genome-scale metabolic model of Lactobacillus casei (strain BL23): 8 reactions and 14 genes.
The model assigns no subsystems; reactions are grouped by the KEGG pathway of their KEGG reaction, so a group may be only a fragment of its pathway. Arrows are two-way because the pipeline did not curate directions.

1. ATP:D-glucose 6-phosphotransferase, EC 2.7.1.1, 2.7.1.2
   H(+) + beta-D-glucose 6-phosphate(2-) + ADP <=> ATP + D-glucopyranose  (intracellular)
   Genes: LCABL_18750

2. 1D-myo-Inositol 3-phosphate phosphohydrolase, EC 3.1.3.25
   H2O + 1D-myo-inositol 3-phosphate(2-) <=> myo-inositol + phosphate  (intracellular)
   Genes: LCABL_15420

3. myo-Inositol:NAD+ 2-oxidoreductase, EC 1.1.1.18
   H(+) + NADH(2-) + 2,4,6/3,5-pentahydroxycyclohexanone <=> myo-inositol + NAD(+)  (intracellular)
   Genes: LCABL_02210 or LCABL_02220

4. dTDP-6-deoxy-L-talose:NADP+ 4-oxidoreductase, EC 1.1.1.133, 1.1.1.134
   H(+) + dTDP-4-dehydro-6-deoxy-L-mannose(2-) + NADPH <=> NADP(+) + dTDP-6-deoxy-beta-L-mannose  (intracellular)
   Genes: LCABL_21790 or LCABL_22200

5. dTDP-4-dehydro-6-deoxy-D-glucose 3,5-epimerase, EC 5.1.3.13
   dTDP-4-dehydro-6-deoxy-L-mannose(2-) <=> dTDP-4-dehydro-6-deoxy-alpha-D-glucose  (intracellular)
   Genes: LCABL_21810 or LCABL_22220

6. dTDPglucose 4,6-hydro-lyase, EC 4.2.1.46
   H2O + dTDP-4-dehydro-6-deoxy-alpha-D-glucose <=> dTDP-alpha-D-glucose  (intracellular)
   Genes: LCABL_21800 or LCABL_22210

7. dTTP:alpha-D-glucose-1-phosphate thymidylyltransferase, EC 2.7.7.24, 2.7.7.33
   H(+) + diphosphate(3-) + dTDP-alpha-D-glucose <=> H(+) + dTTP(3-) + alpha-D-glucose 1-phosphate(2-)  (intracellular)
   Genes: LCABL_21820 or MetaCyc_GCHL_2153_MONOMER or MetaCyc_GCHL_2194_MONOMER

8. alpha-D-Glucose 1-phosphate 1,6-phosphomutase, EC 5.4.2.2, 5.4.2.5
   beta-D-glucose 6-phosphate(2-) <=> alpha-D-glucose 1-phosphate(2-)  (intracellular)
   Genes: LCABL_10630

Subsystem: Streptomycin biosynthesis